A KEGG organism pathway
Organism: Methanosarcina siciliae T4/M (Prokaryotes > Archaea > Methanobacteriota > Methanosarcina)
Derived from the reference map by orthology, which does not show that the pathway is active here.

## Reactions
L-Formylkynurenine => L-Kynurenine. L-Formylkynurenine + H2O <=> Formate + L-Kynurenine (R01959, EC 3.5.1.9). Catalysed by arylformamidase: MSSIT_3153.
3-Hydroxyanthranilate => Cinnavalininate. 2 3-Hydroxyanthranilate + 4 Oxygen <=> Cinnavalininate + 2 Superoxide + 2 Hydrogen peroxide + 2 H+ (R02670, EC 1.11.1.21). Catalysed by catalase-peroxidase: MSSIT_0915.
Formylanthranilate => Anthranilate. Formylanthranilate + H2O <=> Formate + Anthranilate (R00988, EC 3.5.1.9). Catalysed by arylformamidase: MSSIT_3153.
Acetoacetyl-CoA => Acetyl-CoA. 2 Acetyl-CoA <=> CoA + Acetoacetyl-CoA (R00238, EC 2.3.1.9). Catalysed by acetyl-CoA C-acetyltransferase: MSSIT_3384.
5-Hydroxy-N-formylkynurenine => 5-Hydroxykynurenine. 5-Hydroxy-N-formylkynurenine + H2O <=> 5-Hydroxykynurenine + Formate (R04911, EC 3.5.1.9). Catalysed by arylformamidase: MSSIT_3153.

The pathway described above: Tryptophan metabolism - Methanosarcina siciliae T4/M
KEGG pathway msw00380
Class: Metabolism > Amino acid metabolism
